Pathway: Microbial metabolism in diverse environments - Candidatus Profftella armatura DC
KEGG pathway ssdc01120
Organism: Candidatus Profftella armatura DC (Prokaryotes > Bacteria > Betaproteobacteria > Profftella)
The steps and any description are KEGG's general ones. This genome's genes are matched to them by orthology.
Only part of this genome's gene assignments is listed here.
Class: Pathway map

Reactions
  Acetyl-CoA <=> Malonyl-CoA. ATP + Acetyl-CoA + HCO3- <=> ADP + Orthophosphate + Malonyl-CoA (R00742, EC 6.4.1.2). Catalysed by acetyl-CoA carboxylase, biotin carboxylase subunit: accC (SSDC_00335); acetyl-CoA carboxylase carboxyl transferase subunit alpha: accA (SSDC_01400); acetyl-CoA carboxylase carboxyl transferase subunit beta: accD (SSDC_00540); acetyl-CoA carboxylase biotin carboxyl carrier protein: accB (SSDC_00340).
  Succinate <=> Fumarate. Quinone + Succinate <=> Hydroquinone + Fumarate (R02164, EC 1.3.5.1). Catalysed by succinate dehydrogenase flavoprotein subunit: sdhA (SSDC_00410); succinate dehydrogenase iron-sulfur subunit: sdhB (SSDC_00415); succinate dehydrogenase cytochrome b subunit: sdhC (SSDC_00400); succinate dehydrogenase membrane anchor subunit: sdhD (SSDC_00405).
  Fumarate <=> (S)-Malate. (S)-Malate <=> Fumarate + H2O (R01082, EC 4.2.1.2). Catalysed by fumarate hydratase, class I: fumA (SSDC_01725).
  Oxaloacetate <=> (S)-Malate. (S)-Malate + NAD+ <=> Oxaloacetate + NADH + H+ (R00342, EC 1.1.1.37). Catalysed by malate dehydrogenase: mdh (SSDC_00395).
  Succinate <=> Succinyl-CoA. ATP + Succinate + CoA <=> ADP + Orthophosphate + Succinyl-CoA (R00405, EC 6.2.1.5). Catalysed by succinyl-CoA synthetase alpha subunit: sucD (SSDC_01770); succinyl-CoA synthetase beta subunit: sucC (SSDC_01775).
  2-Oxoglutarate <=> Isocitrate. Isocitrate + NADP+ <=> 2-Oxoglutarate + CO2 + NADPH + H+ (R00267, EC 1.1.1.42). Catalysed by isocitrate dehydrogenase: icd2 (SSDC_00960).
  Isocitrate <=> cis-Aconitate. Isocitrate <=> cis-Aconitate + H2O (R01900, EC 4.2.1.3). Catalysed by aconitate hydratase A / 2-methylisocitrate dehydratase: acnA (SSDC_00390).
  cis-Aconitate <=> Citrate. Citrate <=> cis-Aconitate + H2O (R01325, EC 4.2.1.3). Catalysed by aconitate hydratase A / 2-methylisocitrate dehydratase: acnA.
  Oxaloacetate + Acetyl-CoA <=> Citrate. Citrate + CoA <=> Acetyl-CoA + H2O + Oxaloacetate (R00351, EC 2.3.3.1). Catalysed by citrate synthase: gltA (SSDC_00420).
  Isocitrate <=> Oxalosuccinate. Isocitrate + NADP+ <=> Oxalosuccinate + NADPH + H+ (R01899, EC 1.1.1.42). Catalysed by isocitrate dehydrogenase: icd2.
  Oxalosuccinate <=> 2-Oxoglutarate. Oxalosuccinate <=> 2-Oxoglutarate + CO2 (R00268, EC 1.1.1.42). Catalysed by isocitrate dehydrogenase: icd2.
  2-Oxoglutarate <=> L-Glutamate. L-Glutamate + NADP+ + H2O <=> 2-Oxoglutarate + Ammonia + NADPH + H+ (R00248, EC 1.4.1.3). Catalysed by glutamate dehydrogenase (NAD(P)+): gdhA (SSDC_01365).
  Glycine <=> L-Serine. 5,10-Methylenetetrahydrofolate + Glycine + H2O <=> Tetrahydrofolate + L-Serine (R00945, EC 2.1.2.1). Catalysed by glycine hydroxymethyltransferase: glyA (SSDC_01580).
  2-Phospho-D-glycerate <=> Phosphoenolpyruvate. 2-Phospho-D-glycerate <=> Phosphoenolpyruvate + H2O (R00658, EC 4.2.1.11). Catalysed by enolase 1/2/3: SSDC_01895.
  10-Formyltetrahydrofolate <=> 5,10-Methenyltetrahydrofolate. 5,10-Methenyltetrahydrofolate + H2O <=> 10-Formyltetrahydrofolate + H+ (R01655, EC 3.5.4.9). Catalysed by methylenetetrahydrofolate dehydrogenase (NADP+) / methenyltetrahydrofolate cyclohydrolase: folD (SSDC_00745).
  5,10-Methenyltetrahydrofolate <=> 5,10-Methylenetetrahydrofolate. 5,10-Methylenetetrahydrofolate + NADP+ <=> 5,10-Methenyltetrahydrofolate + NADPH (R01220, EC 1.5.1.5). Catalysed by methylenetetrahydrofolate dehydrogenase (NADP+) / methenyltetrahydrofolate cyclohydrolase: folD.
  (2R)-3-Sulfolactate <=> 3-Sulfopyruvate. (2R)-3-Sulfolactate + NAD+ <=> 3-Sulfopyruvate + NADH + H+ (R07136, EC 1.1.1.37). Catalysed by malate dehydrogenase: mdh.
  (S)-Malate <=> Pyruvate + CO2. (S)-Malate + NADP+ <=> Pyruvate + CO2 + NADPH + H+ (R00216, EC 1.1.1.40). Catalysed by malate dehydrogenase (oxaloacetate-decarboxylating)(NADP+): maeB (SSDC_01390).
  Sulfate <=> Adenylyl sulfate. ATP + Sulfate <=> Diphosphate + Adenylyl sulfate (R00529, EC 2.7.7.4). Catalysed by sulfate adenylyltransferase subunit 1: cysN (SSDC_01695); sulfate adenylyltransferase subunit 2: cysD (SSDC_01690).
  3'-Phosphoadenylyl sulfate <=> Sulfite. Thioredoxin + 3'-Phosphoadenylyl sulfate <=> Thioredoxin disulfide + Sulfite + Adenosine 3',5'-bisphosphate (R02021, EC 1.8.4.8). Catalysed by phosphoadenosine phosphosulfate reductase: cysH (SSDC_01685).
  Sulfite <=> Hydrogen sulfide. Hydrogen sulfide + 3 NADP+ + 3 H2O <=> Sulfite + 3 NADPH + 3 H+ (R00858, EC 1.8.1.2). Catalysed by sulfite reductase (NADPH) hemoprotein beta-component: cysI (SSDC_01675).
  (Z)-But-2-ene-1,2,3-tricarboxylate <=> (2S,3R)-3-Hydroxybutane-1,2,3-tricarboxylate. (2S,3R)-3-Hydroxybutane-1,2,3-tricarboxylate <=> (Z)-But-2-ene-1,2,3-tricarboxylate + H2O (R04425, EC 4.2.1.99). Catalysed by aconitate hydratase A / 2-methylisocitrate dehydratase: acnA.
  Pyruvate <=> Acetyl-CoA. Pyruvate + CoA + NAD+ <=> Acetyl-CoA + CO2 + NADH + H+ (R00209, EC 1.2.1.104). Catalysed by pyruvate dehydrogenase E1 component: aceE (SSDC_00900); dihydrolipoyl dehydrogenase: odhL (SSDC_00435); pyruvate dehydrogenase E2 component (dihydrolipoyllysine-residue acetyltransferase): aceF (SSDC_00905).
  L-Glutamate <=> 2-Oxoglutarate. L-Glutamate + NAD+ + H2O <=> 2-Oxoglutarate + Ammonia + NADH + H+ (R00243, EC 1.4.1.3). Catalysed by glutamate dehydrogenase (NAD(P)+): gdhA.
  2-Oxoglutarate <=> Succinyl-CoA. 2-Oxoglutarate + CoA + NAD+ <=> Succinyl-CoA + CO2 + NADH + H+ (R08549, EC 1.2.1.105). Catalysed by 2-oxoglutarate dehydrogenase E1 component: sucA (SSDC_00425); dihydrolipoyl dehydrogenase: odhL; 2-oxoglutarate dehydrogenase E2 component (dihydrolipoamide succinyltransferase): sucB (SSDC_00430).
  L-Glutamate <=> L-Glutamyl-tRNA(Glu). tRNA(Glu) + L-Glutamate + ATP <=> L-Glutamyl-tRNA(Glu) + Diphosphate + AMP (R05578, EC 6.1.1.17). Catalysed by glutamyl-tRNA synthetase: gltX (SSDC_00770).
  Porphobilinogen <=> Hydroxymethylbilane. 4 Porphobilinogen + H2O <=> Hydroxymethylbilane + 4 Ammonia (R00084, EC 2.5.1.61). Catalysed by hydroxymethylbilane synthase: hemC (SSDC_00860).
  Uroporphyrinogen III <=> Precorrin 2. 2 S-Adenosyl-L-methionine + Uroporphyrinogen III <=> 2 S-Adenosyl-L-homocysteine + Precorrin 2 (R03194, EC 2.1.1.107). Catalysed by uroporphyrin-III C-methyltransferase: SSDC_01700.
  L-Serine <=> 5,10-Methylenetetrahydromethanopterin. L-Serine + 5,6,7,8-Tetrahydromethanopterin <=> 5,10-Methylenetetrahydromethanopterin + Glycine + H2O (R09099, EC 2.1.2.1). Catalysed by glycine hydroxymethyltransferase: glyA.

Other genes on the map
  fdx (SSDC_00055): ferredoxin, 2Fe-2S [K04755]
